One subsystem of AGORA2 Bacillus thuringiensis serovar pondicheriensis BGSC 4BA1, a genome-scale metabolic model of Bacillus thuringiensis serovar pondicheriensis BGSC 4BA1, version 2.01: 18 reactions and 20 genes.

- ATP + 5-Phospho-alpha-D-ribose 1-diphosphate -> Diphosphate + 1-(5-Phosphoribosyl)-ATP in the cytosol. ATP phosphoribosyltransferase (EC 2.4.2.17), encoded by 527029.3.2041_2.peg.
- H2O + 1-(5-Phosphoribosyl)-ATP -> H+ + Diphosphate + 1-(5-Phosphoribosyl)-AMP in the cytosol. phosphoribosyl-ATP pyrophosphatase (EC 3.6.1.31), encoded by 527029.3.2049_4.peg.
- H2O + 1-(5-Phosphoribosyl)-AMP -> 1-(5-Phosphoribosyl)-5-[(5-phosphoribosylamino)methylideneamino]imidazole-4-carboxamide in the cytosol. phosphoribosyl-AMP cyclohydrolase (EC 3.5.4.19), encoded by 527029.3.2048_5.peg.
- 1-(5-Phosphoribosyl)-5-[(5-phosphoribosylamino)methylideneamino]imidazole-4-carboxamide <-> 5-[(5-phospho-1-deoxyribulos-1-ylamino)methylideneamino]-1-(5-phosphoribosyl)imidazole-4-carboxamide in the cytosol. 1-(5-phosphoribosyl)-5-[(5-phosphoribosylamino)methylideneamino)imidazole-4-carboxamide isomerase (EC 5.3.1.16), encoded by 527029.3.2046_6.peg.
- L-glutamine + 5-[(5-phospho-1-deoxyribulos-1-ylamino)methylideneamino]-1-(5-phosphoribosyl)imidazole-4-carboxamide -> 5-Amino-1-(5-Phospho-D-ribosyl)imidazole-4-carboxamide + D-erythro-1-(Imidazol-4-yl)glycerol 3-phosphate + L-glutamate + H+ in the cytosol. Imidazole-glycerol-3-phosphate synthase (EC 2.4.2.-), encoded by 527029.3.2045_7.peg.
- D-erythro-1-(Imidazol-4-yl)glycerol 3-phosphate -> H2O + 3-(Imidazol-4-yl)-2-oxopropyl phosphate in the cytosol. imidazoleglycerol-phosphate dehydratase (EC 4.2.1.19), encoded by 527029.3.2044_8.peg.
- 2-Oxoglutarate + L-Histidinol phosphate <-> L-glutamate + 3-(Imidazol-4-yl)-2-oxopropyl phosphate in the cytosol. Histidinol-phosphate aminotransferase (EC 2.6.1.9), encoded by 527029.3.2205_9.peg or 527029.3.3676_9.peg.
- H2O + N-Formyl-L-glutamate <-> Formate + L-glutamate in the cytosol. Nforglu[c] amidohydrolase (EC 3.5.1.68), encoded by BTHUR0010_RS08585.
- H2O + L-Histidinol phosphate -> L-Histidinol + phosphate in the cytosol. histidinol-phosphatase (EC 3.1.3.15), encoded by 527029.3.2050_11.peg or 527029.3.2873_14.peg.
- H2O + L-Histidinol + 2 NAD+ -> 3 H+ + L-histidine + 2 NADH in the cytosol. histidinol dehydrogenase (EC 1.1.1.23), encoded by 527029.3.2043_15.peg.
- L-histidine -> Ammonium + Urocanate in the cytosol. Histidase (EC 4.3.1.3), encoded by BTHUR0010_RS17260.
- H2O + Urocanate -> 4-Imidazolone-5-propanoate in the cytosol. Urocanase (EC 4.2.1.49), encoded by BTHUR0010_RS17265.
- 4-Imidazolone-5-propanoate + H2O -> N-Formimidoyl-L-glutamate + H+ in the cytosol. Imidazolonepropionase (EC 3.5.2.7), encoded by BTHUR0010_RS17270.
- N-Formimidoyl-L-glutamate + H2O + H+ -> Formamide + L-glutamate in the cytosol. formimidoylglutamase (EC 3.5.3.8), encoded by BTHUR0010_RS17275.
- L-Histidinol + NAD+ <-> H+ + L-Histidinal + NADH in the cytosol. L-histidinol:NAD+ oxidoreductase, encoded by BTHUR0010_RS06735.
- H2O + L-Histidinal + NAD+ -> 2 H+ + L-histidine + NADH in the cytosol. L-histidinal:NAD+ oxidoreductase, encoded by BTHUR0010_RS06735.
- H2O + imidazole-4-acetaldehyde + NAD+ -> 2 H+ + imidazol-4-ylacetate + NADH in the cytosol. Imidazole Acetaldeyde Dehydrogenase (EC 1.2.1.3), encoded by BTHUR0010_RS06110 or BTHUR0010_RS17750.
- H2O + Indole-3-acetamide -> indole-3-acetate + Ammonium in the cytosol. iad[c] amidohydrolase (EC 3.5.1.4), encoded by BTHUR0010_RS19485.

Genes: 527029.3.2041_2.peg, BTHUR0010_RS17275, BTHUR0010_RS17260, 527029.3.2043_15.peg, BTHUR0010_RS06735, 527029.3.2050_11.peg, 527029.3.2873_14.peg, 527029.3.2205_9.peg, 527029.3.3676_9.peg, 527029.3.2045_7.peg, 527029.3.2044_8.peg, BTHUR0010_RS06110, BTHUR0010_RS17750, BTHUR0010_RS19485, BTHUR0010_RS17270, BTHUR0010_RS08585, 527029.3.2048_5.peg, 527029.3.2049_4.peg, 527029.3.2046_6.peg, BTHUR0010_RS17265

Subsystem: Histidine metabolism